Starch and sucrose metabolism in Chlamydia psittaci 02DC15
Subsystem of Path2Models BMID000000142351, a genome-scale metabolic model of Chlamydia psittaci 02DC15. It holds 8 reactions and 7 genes.
The model assigns no subsystems; reactions are grouped by the KEGG pathway of their KEGG reaction, so a group may be only a fragment of its pathway. Arrows are two-way because the pipeline did not curate directions.

1. alpha-D-Glucose 6-phosphate ketol-isomerase, EC 5.3.1.9
   beta-D-fructofuranose 6-phosphate(2-) <=> alpha-D-glucose 6-phosphate(2-)  (intracellular)
   Genes: CPS0B_0789
   KEGG R02740

2. ATP:alpha-D-glucose-1-phosphate adenylyltransferase, EC 2.7.7.27
   H(+) + ATP + alpha-D-glucose 1-phosphate(2-) <=> diphosphate(3-) + ADP-D-glucose  (intracellular)
   Genes: CPS0B_0152
   KEGG R00948

3. ADP-glucose:1,4-alpha-D-glucan 4-alpha-D-glucosyltransferase, EC 2.4.1.21
   linear maltodextrin + ADP <=> ADP-D-glucose + linear maltodextrin  (intracellular)
   Genes: CPS0B_0878
   KEGG R02421, R06049

4. 1,4-alpha-D-Glucan:1,4-alpha-D-glucan 6-alpha-D-(1,4-alpha-D-glucano)-transferase, EC 2.4.1.18
   linear maltodextrin <=> starch  (intracellular)
   Genes: CPS0B_0296
   KEGG R02110, R06186

5. 1,4-alpha-D-Glucan:orthophosphate alpha-D-glucosyltransferase, EC 2.4.1.1
   linear maltodextrin + alpha-D-glucose 1-phosphate(2-) <=> starch + phosphate  (intracellular)
   Genes: CPS0B_0519
   KEGG R02111, R06185

6. R09995
   alpha,alpha-trehalose <=> starch  (intracellular)
   Genes: CPS0B_0446
   KEGG R09995

7. 1,4-alpha-D-Glucan:1,4-alpha-D-glucan 4-alpha-D-glycosyltransferase, EC 2.4.1.25
   maltose <=> D-glucopyranose + linear maltodextrin  (intracellular)
   Genes: CPS0B_0499
   KEGG R05196, R06069

8. maltose glucohydrolase, EC 3.2.1.20
   maltose + H2O <=> 2 alpha-D-glucose  (intracellular)
   Genes: CPS0B_0499
   KEGG R00028, R06084

Genes: CPS0B_0789, CPS0B_0152, CPS0B_0296, CPS0B_0519, CPS0B_0499, CPS0B_0878, CPS0B_0446